KBase model GCF_000344785.1: Carotenoid biosynthesis
Organism: Corynebacterium callunae DSM 20147
3 reactions and 1 gene.
The model file names no subsystems; reactions are grouped by the subsystem or pathway that their identifiers have in BiGG, VMH, KEGG or MetaCyc, so a group may be only a fragment of its pathway.

1. Geranylgeranyl-diphosphate:geranylgeranyl-diphosphate geranylgeranyltransferase (rxn01489_c0), EC 2.5.1.32, 2.5.1.99
   2 Geranylgeranyl diphosphate -> PPi + H+ + Prephytoene diphosphate  (cytosol)
   Genes: H924_RS00340

2. prephytoene diphosphate:geranylgeranyl-diphosphate geranylgeranyltransferase (rxn02945_c0), EC 2.5.1.32
   Prephytoene diphosphate -> PPi + H+ + 15-cis-Phytoene  (cytosol)
   Genes: H924_RS00340

3. prephytoene diphosphate:geranylgeranyl-diphosphate geranylgeranyltransferase (rxn05031_c0), EC 2.5.1.32
   Prephytoene diphosphate -> PPi + H+ + Phytoene  (cytosol)
   Genes: H924_RS00340